One subsystem of KBase model GCF_000013425.1, a genome-scale metabolic model of Staphylococcus aureus subsp. aureus NCTC 8325: 10 reactions and 7 genes.
The model file names no subsystems; reactions are grouped by the subsystem or pathway that their identifiers have in BiGG, VMH, KEGG or MetaCyc, so a group may be only a fragment of its pathway.

- L-Proline [extracellular space] + Na+ [extracellular space] <=> L-Proline [cytosol] + Na+ [cytosol]. Na+/Proline-L symporter, encoded by SAOUHSC_02119.
- Uridine [extracellular space] + Na+ [extracellular space] <=> Uridine [cytosol] + Na+ [cytosol]. uridine transport in via sodium symport, encoded by SAOUHSC_00293.
- Cytidine [extracellular space] + Na+ [extracellular space] <=> Cytidine [cytosol] + Na+ [cytosol]. cytidine transport in via sodium symport, encoded by SAOUHSC_00293.
- H+ [extracellular space] + L-Lactate [extracellular space] <=> H+ [cytosol] + L-Lactate [cytosol]. L-lactate reversible transport via proton symport, encoded by SAOUHSC_02648 and SAOUHSC_00067.
- L-Lysine [extracellular space] + H+ [extracellular space] <=> L-Lysine [cytosol] + H+ [cytosol]. L-lysine reversible transport via proton symport, encoded by SAOUHSC_01787.
- Phosphate [extracellular space] + 3 Na+ [extracellular space] <=> Phosphate [cytosol] + 3 Na+ [cytosol]. phosphate transport in/out via three Na+ symporter (EC 2.A.58.-.-), encoded by SAOUHSC_00060.
- Thymidine [extracellular space] + Na+ [extracellular space] <=> Thymidine [cytosol] + Na+ [cytosol]. thymidine transport in via sodium symport, encoded by SAOUHSC_00293.
- 2 Phosphate [cytosol] + L-Fucose 1-phosphate [extracellular space] <=> 2 Phosphate [extracellular space] + L-Fucose 1-phosphate [cytosol]. Fucose 1-phosphate transport via phosphate antiport, encoded by uhpT [SAOUHSC_00183].
- 2 Phosphate [cytosol] + D-mannose-6-phosphate [extracellular space] <=> 2 Phosphate [extracellular space] + D-mannose-6-phosphate [cytosol]. Mannose-6-phosphate transport via phosphate antiport, encoded by uhpT [SAOUHSC_00183].
- Ca2+ [extracellular space] + H+ [cytosol] => Ca2+ [cytosol] + H+ [extracellular space]. calcium transport in/out via proton antiporter (EC 2.A.19.-.-), no gene assigned.

Subsystem: Transport, extracellular